One subsystem of AGORA2 Enterococcus faecalis E1Sol, a genome-scale metabolic model of Enterococcus faecalis E1Sol, version 2.01: 13 reactions and 22 genes.

1. Amide hydrolase
   Amide + Water <-> R total + Ammonium  (cytosol)
   Genes: (EFJG_RS07030 or EFJG_RS14495) or (WP_002355428.1 or EFJG_RS20250 or WP_002365295.1)

2. cyclic 2,3-diphosphoglycerate synthase
   2,3-bisphosphonato-D-glycerate(5-) + ATP + proton <-> ADP + Cyclic 2,3-bisphospho-D-glycerate + hydrogenphosphate  (cytosol)
   Genes: WP_002367570.1 or EFJG_RS11940

3. D-Glyceraldehyde 3-phosphate phosphatase
   L-arginine + Glyceraldehyde 3-phosphate <-> proton + L-N2-(2-Carboxyethyl)arginine + hydrogenphosphate  (cytosol)
   Genes: WP_002356562.1 or EFJG_RS19385 or WP_002357969.1 or EFJG_RS14370

4. Carboxylic Acid Dissociation, EC 4.2.1.1
   Carbon dioxide + Water <-> proton + Bicarbonate  (cytosol)
   Genes: WP_033623945.1

5. S-Adenosyl-L-Methionine:tRNA Guanine N7-Methyltransferase;, EC 2.1.1.33
   tRNA-Containing-N7-Methylguanine + S-Adenosyl-L-homocysteine + proton <-> tRNA-Guanine + S-Adenosyl-L-methionine  (cytosol)
   Genes: WP_002373942.1

6. alcohol:NAD+ oxidoreductase
   2-Hydroxymethylnaphthalene + Nicotinamide adenine dinucleotide <-> 2-Naphthaldehyde + proton + Nicotinamide adenine dinucleotide - reduced  (cytosol)
   Genes: EFJG_RS17455 or EFJG_RS16585 or EFJG_RS10735 or WP_002359028.1 or WP_002374789.1

7. alcohol:NAD+ oxidoreductase
   1-Hydroxymethylnaphthalene + Nicotinamide adenine dinucleotide <-> 1-Naphthaldehyde + proton + Nicotinamide adenine dinucleotide - reduced  (cytosol)
   Genes: EFJG_RS10735 or EFJG_RS17455 or EFJG_RS16585 or WP_002374789.1 or WP_002359028.1

8. primary_alcohol:NAD+ oxidoreductase
   Primary alcohol + Nicotinamide adenine dinucleotide <-> Aldehyde + proton + Nicotinamide adenine dinucleotide - reduced  (cytosol)
   Genes: EFJG_RS16585 or EFJG_RS17455 or EFJG_RS10735 or WP_002359028.1 or WP_002374789.1

9. [Acetyl-CoA carboxylase] phosphate phosphohydrolase
   [Acetyl-CoA carboxylase] phosphate + Water <-> [Acetyl-CoA carboxylase] + proton + hydrogenphosphate  (cytosol)
   Genes: WP_002399081.1

10. Peroxidase (Multiple Substrates), EC 1.11.1.21, 1.11.1.6, 1.11.1.7
   Hydrogen peroxide + methanol -> formaldehyde + 2 Water  (cytosol)
   Genes: EFJG_RS17630 or WP_002374831.1

11. Secondary_alcohol:NAD+ oxidoreductase
   Secondary alcohol + Nicotinamide adenine dinucleotide <-> proton + Ketone + Nicotinamide adenine dinucleotide - reduced  (cytosol)
   Genes: WP_002359028.1 or WP_002374789.1 or EFJG_RS16585 or EFJG_RS17455 or EFJG_RS10735

12. CTP:D-Tagatose 6-Phosphate 1-Phosphotransferase
   D-tagatofuranose 6-phosphate(2-) + CTP <-> D-tagatofuranose 1,6-bisphosphate(4-) + CDP + proton  (cytosol)
   Genes: EFJG_RS10025

13. ITP:D-Tagatose 6-Phosphate 1-Phosphotransferase
   D-tagatofuranose 6-phosphate(2-) + ITP(3-) <-> D-tagatofuranose 1,6-bisphosphate(4-) + proton + IDP(3-)  (cytosol)
   Genes: EFJG_RS10025

Genes: EFJG_RS07030, EFJG_RS14495, WP_002355428.1, EFJG_RS20250, WP_002365295.1, WP_002367570.1, EFJG_RS11940, WP_002356562.1, EFJG_RS19385, WP_002357969.1, EFJG_RS14370, WP_033623945.1, WP_002373942.1, EFJG_RS17455, EFJG_RS16585, EFJG_RS10735, WP_002359028.1, WP_002374789.1, WP_002399081.1, EFJG_RS17630, WP_002374831.1, EFJG_RS10025

Subsystem: Miscellaneous